A. niger genome-scale model (spabinger/memosys): Purine Biosynthesis (ATP, dATP, IMP, XMP, GTP, dGTP)
Organism: Saccharomyces cerevisiae
26 reactions.

- L-Glutamine + H2O + 5-Phospho-alpha-D-ribose 1-diphosphate => L-Glutamate + Pyrophosphate + 5-Phosphoribosylamine in the cytoplasm. Phosphoribosylpyrophosphate amidotransferase/amidophosphoribosyltransferase (EC 2.4.2.14), no gene assigned.
- ATP + Glycine + 5-Phosphoribosylamine <=> ADP + 5'-Phosphoribosylglycinamide + Orthophosphate in the cytoplasm. Glycinamide ribotide synthetase and aminoimidazole ribotide synthetase/phosphoribosylamine-glycine ligase (EC 6.3.4.13), no gene assigned.
- 10-Formyltetrahydrofolate + 5'-Phosphoribosylglycinamide => 5'-Phosphoribosyl-N-formylglycinamide + Tetrahydrofolate in the cytoplasm. Phosphoribosylglycinamide formyltransferase (EC 2.1.2.2), no gene assigned.
- ATP + 5'-Phosphoribosyl-N-formylglycinamide + L-Glutamine + H2O => ADP + 2-(Formamido)-N1-(5'-phosphoribosyl)acetamidine + L-Glutamate + Orthophosphate in the cytoplasm. 5'-phosphoribosylformyl glycinamidine synthetase (EC 6.3.5.3), no gene assigned.
- ATP + 2-(Formamido)-N1-(5'-phosphoribosyl)acetamidine => ADP + Aminoimidazole ribotide + Orthophosphate in the cytoplasm. Phosphoribosylformylglycinamide cyclo-ligase (EC 6.3.3.1), no gene assigned.
- Aminoimidazole ribotide + CO2 <=> 1-(5-Phospho-D-ribosyl)-5-amino-4-imidazolecarboxylate in the cytoplasm. Phosphoribosylaminoimidazole carboxylase (Ade2 homolog) (EC 4.1.1.21), no gene assigned.
- L-Aspartate + ATP + 1-(5-Phospho-D-ribosyl)-5-amino-4-imidazolecarboxylate => ADP + Orthophosphate + 1-(5'-Phosphoribosyl)-5-amino-4-(N-succinocarboxamide)-imidazole in the cytoplasm. Phosphoribosyl amino imidazolesuccinocarbozamide synthetase (Ade1 homolog) (EC 6.3.2.6), no gene assigned.
- 1-(5'-Phosphoribosyl)-5-amino-4-(N-succinocarboxamide)-imidazole <=> AICAR + Fumarate in the cytoplasm. 5'-phosphoribosyl-4-(N-succinocarboxamide)-5-aminoimidazole lyase (EC 4.3.2.2), no gene assigned.
- AICAR + 10-Formyltetrahydrofolate <=> 1-(5'-Phosphoribosyl)-5-formamido-4-imidazolecarboxamide + Tetrahydrofolate in the cytoplasm. 5-aminoimidazole-4-carboxamide ribonucleotide (AICAR) transformylase / IMP cyclohydrolase (EC 2.1.2.3), no gene assigned.
- 1-(5'-Phosphoribosyl)-5-formamido-4-imidazolecarboxamide <=> H2O + IMP in the cytoplasm. 5-aminoimidazole-4-carboxamide ribonucleotide (AICAR) transformylase / IMP cyclohydrolase (EC 3.5.4.10), no gene assigned.
- L-Aspartate + GTP + IMP => N6-(1,2-Dicarboxyethyl)-AMP + GDP + Orthophosphate in the cytoplasm. Adenylosuccinate synthetase (EC 6.3.4.4), no gene assigned.
- N6-(1,2-Dicarboxyethyl)-AMP => AMP + Fumarate in the cytoplasm. 5'-phosphoribosyl-4-(N-succinocarboxamide)-5-aminoimidazole lyase (EC 4.3.2.2), no gene assigned.
- IMP + NAD+ => NADH + Xanthosine 5'-phosphate in the cytoplasm. Inosine-5'-monophosphate dehydrogenase (EC 1.1.1.205), no gene assigned.
- ATP + L-Glutamine + H2O + Xanthosine 5'-phosphate => AMP + L-Glutamate + GMP + Pyrophosphate in the cytoplasm. GMP synthase (EC 6.3.5.2), no gene assigned.
- ATP + GMP <=> ADP + GDP in the cytoplasm. Guanylate kinase (EC 2.7.4.8), no gene assigned.
- AMP + ATP <=> 2 ADP in the cytoplasm. Adenylate kinase (EC 2.7.4.3), no gene assigned.
- ADP + Reduced thioredoxin => dADP + H2O + Oxidized thioredoxin in the cytoplasm. Ribonucleotide reductase (EC 1.17.4.1), no gene assigned.
- ATP + dAMP <=> ADP + dADP in the cytoplasm. Adenylate kinase, dAMP kinase (EC 2.7.4.11), no gene assigned.
- ATP + dADP <=> ADP + dATP in the cytoplasm. Nucleoside-diphosphate kinase (EC 2.7.4.6), no gene assigned.
- ATP + GDP <=> ADP + GTP in the cytoplasm. Nucleoside-diphosphate kinase (EC 2.7.4.6), no gene assigned.
- AMP + GTP <=> ADP + GDP in the cytoplasm. Adenylate kinase (EC 2.7.4.3), no gene assigned.
- GDP + Reduced thioredoxin => dGDP + H2O + Oxidized thioredoxin in the cytoplasm. Ribonucleotide reductase (EC 1.17.4.1), no gene assigned.
- ATP + dGDP <=> ADP + dGTP in the cytoplasm. Nucleoside-diphosphate kinase (EC 2.7.4.6), no gene assigned.
- ADP + dGDP <=> ATP + dGMP in the cytoplasm. Guanylate kinase (EC 2.7.4.8), no gene assigned.
- AMP + ITP <=> ADP + IDP in the cytoplasm. Adenylate kinase (EC 2.7.4.6), no gene assigned.
- H2O + IDP => IMP + Orthophosphate in the cytoplasm. Inosine diphosphatase (EC 3.6.1.6), no gene assigned.